Heme synthesis in Listeria grayi DSM 20601
Subsystem of Listeria_grayi_DSM_20601 (opencobra/cobratoolbox), a genome-scale metabolic model of Listeria grayi DSM 20601. It holds 10 reactions and 11 genes.

1. glutamate-1-semialdehyde aminotransferase, EC 5.4.3.8
   L-Glutamate 1-semialdehyde ⇌ 5-Amino-4-oxopentanoate  (cytosol)
   Genes: 525367.9.peg.2386 or 525367.9.peg.332

2. porphobilinogen synthase, EC 4.2.1.24
   2 5-Amino-4-oxopentanoate → H+ + 2 H2O + Porphobilinogen  (cytosol)
   Genes: 525367.9.peg.331

3. hydroxymethylbilane synthase, EC 2.5.1.61, 4.3.1.8
   H2O + 4 Porphobilinogen → 4 Ammonium + Hydroxymethylbilane  (cytosol)
   Genes: 525367.9.peg.329

4. uroporphyrinogen-III synthase, EC 4.2.1.75
   Hydroxymethylbilane → H2O + Uroporphyrinogen III  (cytosol)
   Genes: 525367.9.peg.1561 or 525367.9.peg.330

5. uroporphyrinogen decarboxylase (uroporphyrinogen III), EC 4.1.1.37
   4 H+ + Uroporphyrinogen III → 4 CO2 + Coproporphyrinogen III  (cytosol)
   Genes: 525367.9.peg.709

6. coproporphyrinogen oxidase (O2 required), EC 1.3.3.3
   2 H+ + O2 + Coproporphyrinogen III → 2 H2O + 2 CO2 + Protoporphyrinogen IX  (cytosol)
   Genes: 525367.9.peg.425

7. protoporphyrin hydrolase
   3 O2 + 2 Protoporphyrinogen IX → 6 H2O + 2 Protoporphyrin  (cytosol)
   Genes: 525367.9.peg.909

8. Ferrochelatase, cytosol
   Fe2+ + Protoporphyrin → 2 H+ + Protoheme  (cytosol)
   Genes: 525367.9.peg.710

9. Heme O synthase, EC 2.5.1.-
   H2O + Protoheme + Farnesyl diphosphate → Diphosphate + Heme O  (cytosol)
   Genes: 525367.9.peg.1614

10. uroporphyrinogen decarboxylase (uroporphyrinogen I)
   4 H+ + UroporphyrinogenI → 4 CO2 + Coproporphyrinogen I  (cytosol)
   Genes: 525367.9.peg.709

Genes: 525367.9.peg.425, 525367.9.peg.710, 525367.9.peg.2386, 525367.9.peg.332, 525367.9.peg.1614, 525367.9.peg.329, 525367.9.peg.331, 525367.9.peg.909, 525367.9.peg.1561, 525367.9.peg.330, 525367.9.peg.709